Pathway: Phenylalanine metabolism - Rhodococcus sp. BH4
KEGG pathway rhbh00360
Organism: Rhodococcus sp. BH4 (Prokaryotes > Bacteria > Actinomycetota > Rhodococcus)
The steps and any description are KEGG's general ones. This genome's genes are matched to them by orthology.
Class: Metabolism > Amino acid metabolism

Trans-cinnamate degradation, trans-cinnamate => acetyl-CoA (module M00545, complete in this genome):
Step 1: trans-Cinnamate => cis-3-(3-Carboxyethenyl)-3,5-cyclohexadiene-1,2-diol. trans-Cinnamate + Oxygen + NADH + H+ <=> cis-3-(3-Carboxyethenyl)-3,5-cyclohexadiene-1,2-diol + NAD+ (R06783, EC 1.14.12.19). Catalysed by 3-phenylpropionate/trans-cinnamate dioxygenase ferredoxin reductase component: A0W34_03945, A0W34_18200, A0W34_29195, A0W34_29420.
Step 2: cis-3-(3-Carboxyethenyl)-3,5-cyclohexadiene-1,2-diol => trans-2,3-Dihydroxycinnamate. Reaction R06785. No gene is listed for this step.
Step 3: From the substrate of step 1: trans-Cinnamate => trans-3-Hydroxycinnamate. Reaction R06781. No gene is listed for this step.
Step 4: trans-3-Hydroxycinnamate => trans-2,3-Dihydroxycinnamate. trans-3-Hydroxycinnamate + Oxygen + NADH + H+ <=> trans-2,3-Dihydroxycinnamate + H2O + NAD+ (R06787, EC 1.14.13.127). Catalysed by 3-(3-hydroxy-phenyl)propionate hydroxylase: A0W34_18770.
Step 5: trans-2,3-Dihydroxycinnamate => 2-Hydroxy-6-ketononatrienedioate. trans-2,3-Dihydroxycinnamate + Oxygen <=> 2-Hydroxy-6-ketononatrienedioate (R06788, EC 1.13.11.16). Catalysed by 2,3-dihydroxyphenylpropionate 1,2-dioxygenase: A0W34_01800.
Step 6: 2-Hydroxy-6-ketononatrienedioate => 2-Hydroxy-2,4-pentadienoate. 2-Hydroxy-6-ketononatrienedioate + H2O <=> 2-Hydroxy-2,4-pentadienoate + Fumarate (R06789, EC 3.7.1.14). Catalysed by 2-hydroxy-6-oxonona-2,4-dienedioate hydrolase: A0W34_01775, A0W34_01805.
Step 7: 2-Hydroxy-2,4-pentadienoate => 4-Hydroxy-2-oxopentanoate. 2-Hydroxy-2,4-pentadienoate + H2O <=> 4-Hydroxy-2-oxopentanoate (R02601, EC 4.2.1.80). Catalysed by 2-keto-4-pentenoate hydratase: A0W34_03895, A0W34_27775.
Step 8: 4-Hydroxy-2-oxopentanoate => Acetaldehyde. Acetaldehyde + Pyruvate <=> 4-Hydroxy-2-oxopentanoate (R00750, EC 4.1.3.39). Catalysed by 4-hydroxy 2-oxovalerate aldolase: A0W34_03905, A0W34_27785.
Step 9: Acetaldehyde <=> Acetyl-CoA. Acetaldehyde + CoA + NAD+ <=> Acetyl-CoA + NADH + H+ (R00228, EC 1.2.1.10). Catalysed by acetaldehyde dehydrogenase: A0W34_03900, A0W34_27780.

Phenylacetate degradation, phenylaxetate => acetyl-CoA/succinyl-CoA (module M00878, partly present):
Step 1: Phenylacetic acid => Phenylacetyl-CoA. ATP + Phenylacetic acid + CoA <=> AMP + Diphosphate + Phenylacetyl-CoA (R02539, EC 6.2.1.30). Catalysed by phenylacetate-CoA ligase: A0W34_26615.
Step 2: Phenylacetyl-CoA => 2-(1,2-Epoxy-1,2-dihydrophenyl)acetyl-CoA. Phenylacetyl-CoA + Oxygen + NADPH + H+ <=> 2-(1,2-Epoxy-1,2-dihydrophenyl)acetyl-CoA + H2O + NADP+ (R09838, EC 1.14.13.149). Catalysed by ring-1,2-phenylacetyl-CoA epoxidase subunit PaaA: A0W34_26640; ring-1,2-phenylacetyl-CoA epoxidase subunit PaaB: A0W34_26635; ring-1,2-phenylacetyl-CoA epoxidase subunit PaaC: A0W34_26630; ring-1,2-phenylacetyl-CoA epoxidase subunit PaaD: A0W34_26625; ring-1,2-phenylacetyl-CoA epoxidase subunit PaaE: A0W34_26620.
Step 3: 2-(1,2-Epoxy-1,2-dihydrophenyl)acetyl-CoA <=> 2-Oxepin-2(3H)-ylideneacetyl-CoA (R09837, EC 5.3.3.18). Catalysed by 2-(1,2-epoxy-1,2-dihydrophenyl)acetyl-CoA isomerase: A0W34_11685, A0W34_26645.
Step 4: 2-Oxepin-2(3H)-ylideneacetyl-CoA => 3-Oxo-5,6-dehydrosuberyl-CoA semialdehyde. 2-Oxepin-2(3H)-ylideneacetyl-CoA + H2O <=> 3-Oxo-5,6-dehydrosuberyl-CoA semialdehyde (R09836, EC 3.3.2.12). Catalysed by oxepin-CoA hydrolase / 3-oxo-5,6-dehydrosuberyl-CoA semialdehyde dehydrogenase: A0W34_26665.
Step 5: 3-Oxo-5,6-dehydrosuberyl-CoA semialdehyde => 3-Oxo-5,6-dehydrosuberyl-CoA. 3-Oxo-5,6-dehydrosuberyl-CoA semialdehyde + NADP+ + H2O <=> 3-Oxo-5,6-dehydrosuberyl-CoA + NADPH + H+ (R09820, EC 1.2.1.91). Catalysed by oxepin-CoA hydrolase / 3-oxo-5,6-dehydrosuberyl-CoA semialdehyde dehydrogenase: A0W34_26665.
Step 6: 3-Oxo-5,6-dehydrosuberyl-CoA => 5-Carboxy-2-pentenoyl-CoA. 3-Oxo-5,6-dehydrosuberyl-CoA + CoA <=> 5-Carboxy-2-pentenoyl-CoA + Acetyl-CoA (R09839, EC 2.3.1.223). Catalysed by 2-(1,2-epoxy-1,2-dihydrophenyl)acetyl-CoA isomerase: A0W34_11685, A0W34_26645.
Step 7: 5-Carboxy-2-pentenoyl-CoA => (3S)-3-Hydroxyadipyl-CoA. 5-Carboxy-2-pentenoyl-CoA + H2O <=> (3S)-3-Hydroxyadipyl-CoA (R06942, EC 4.2.1.17). Catalysed by enoyl-CoA hydratase: A0W34_11390, A0W34_18870.
Step 8: (3S)-3-Hydroxyadipyl-CoA => 3-Oxoadipyl-CoA. (3S)-3-Hydroxyadipyl-CoA + NAD+ <=> 3-Oxoadipyl-CoA + NADH + H+ (R06941, EC 1.1.1.157). Catalysed by 3-hydroxybutyryl-CoA dehydrogenase: A0W34_07755, A0W34_24090, A0W34_26650, A0W34_27280.
Step 9: 3-Oxoadipyl-CoA => Succinyl-CoA. Reaction R00829. No gene is listed for this step.

Further reactions:
  3-(2,3-Dihydroxyphenyl)propanoate => 2-Hydroxy-6-oxonona-2,4-diene-1,9-dioate. 3-(2,3-Dihydroxyphenyl)propanoate + Oxygen <=> 2-Hydroxy-6-oxonona-2,4-diene-1,9-dioate (R04376, EC 1.13.11.16). Catalysed by 2,3-dihydroxyphenylpropionate 1,2-dioxygenase: A0W34_01800.
  2-Hydroxy-6-oxonona-2,4-diene-1,9-dioate => Succinate + 2-Hydroxy-2,4-pentadienoate. 2-Hydroxy-2,4-pentadienoate + Succinate <=> 2-Hydroxy-6-oxonona-2,4-diene-1,9-dioate + H2O (R02603, EC 3.7.1.14). Catalysed by 2-hydroxy-6-oxonona-2,4-dienedioate hydrolase: A0W34_01775, A0W34_01805.
  3-(3-Hydroxyphenyl)propanoic acid => 3-(2,3-Dihydroxyphenyl)propanoate. 3-(3-Hydroxyphenyl)propanoic acid + Oxygen + NADH + H+ <=> 3-(2,3-Dihydroxyphenyl)propanoate + H2O + NAD+ (R06786, EC 1.14.13.127). Catalysed by 3-(3-hydroxy-phenyl)propionate hydroxylase: A0W34_18770.
  Phenylpropanoate => cis-3-(Carboxy-ethyl)-3,5-cyclo-hexadiene-1,2-diol. Phenylpropanoate + Oxygen + NADH + H+ <=> cis-3-(Carboxy-ethyl)-3,5-cyclo-hexadiene-1,2-diol + NAD+ (R06782, EC 1.14.12.19). Catalysed by 3-phenylpropionate/trans-cinnamate dioxygenase ferredoxin reductase component: A0W34_03945, A0W34_18200, A0W34_29195, A0W34_29420.
  Phenylacetyl-CoA => Phenylacetic acid. Phenylacetyl-CoA + H2O <=> Phenylacetic acid + CoA (R09840, EC 3.1.2.-). Catalysed by acyl-CoA thioesterase: A0W34_26675.
  Phenylpyruvate <=> L-Phenylalanine. L-Phenylalanine + 2-Oxoglutarate <=> Phenylpyruvate + L-Glutamate (R00694, EC 2.6.1.1, 2.6.1.9). Catalysed by aspartate aminotransferase: A0W34_01560; histidinol-phosphate aminotransferase: A0W34_01590, A0W34_16305, A0W34_17380, A0W34_24640.
  D-Phenylalanine => Phenylpyruvate. D-Phenylalanine + H2O + Quinone <=> Phenylpyruvate + Ammonia + Hydroquinone (R01374, EC 1.4.5.1). Catalysed by D-amino-acid dehydrogenase: A0W34_07495.
  Phenylpyruvate => 2-Hydroxyphenylacetate. Phenylpyruvate + Oxygen <=> 2-Hydroxyphenylacetate + CO2 (R01372, EC 1.13.11.27). Catalysed by 4-hydroxyphenylpyruvate dioxygenase: A0W34_24310.
  Phenylacetaldehyde <=> Phenylacetic acid. Phenylacetaldehyde + NAD+ + H2O <=> Phenylacetic acid + NADH + H+ (R02536, EC 1.2.1.39). Catalysed by phenylacetaldehyde dehydrogenase: A0W34_08970.
  2-Phenylacetamide => Phenylacetic acid. 2-Phenylacetamide + H2O <=> Phenylacetic acid + Ammonia (R02540, EC 3.5.1.4). Catalysed by amidase: A0W34_00835, amiE (A0W34_02555), A0W34_17730, A0W34_18425, A0W34_24065, A0W34_27545, A0W34_28550, A0W34_28685.
  L-Phenylalanine => 2-Phenylacetamide. L-Phenylalanine + Oxygen <=> 2-Phenylacetamide + CO2 (R00698, EC 1.11.1.21). Catalysed by catalase-peroxidase: A0W34_05900.
  Phenylethyl alcohol <=> Phenylacetaldehyde. Phenylethyl alcohol + NAD+ <=> Phenylacetaldehyde + NADH + H+ (R02611, EC 1.1.1.90). Catalysed by aryl-alcohol dehydrogenase: A0W34_23110.

Compounds on the reference map, across all species:
Pyruvate; Acetyl-CoA; Succinate; L-Phenylalanine; L-Tyrosine; Acetaldehyde; Succinyl-CoA; Fumarate; Phenylpyruvate; trans-Cinnamate; Benzoyl-CoA; Phenylacetyl-CoA; 2-Hydroxy-2,4-pentadienoate; Phenylacetaldehyde; 4-Hydroxyphenylacetate; 3-(2-Hydroxyphenyl)propanoate; trans-2-Hydroxycinnamate; alpha-Oxo-benzeneacetic acid; 3-Oxoadipyl-CoA; D-Phenylalanine; 2-Phenylacetamide; 2-Hydroxy-3-phenylpropenoate; N-Acetyl-L-phenylalanine; 4-Hydroxy-2-oxopentanoate; 3-(2,3-Dihydroxyphenyl)propanoate; Phenylacetylglutamine; 2-Hydroxy-6-oxonona-2,4-diene-1,9-dioate; Phenethylamine; 3-Hydroxyphenylacetate; Phenylacetylglycine; Phenyllactate; Phenylpropanoate; 2-Hydroxyphenylacetate; Phenylethyl alcohol; 2,6-Dihydroxyphenylacetate; Phenylacetic acid; 3-(3-Hydroxyphenyl)propanoic acid; cis-3-(Carboxy-ethyl)-3,5-cyclo-hexadiene-1,2-diol; trans-3-Hydroxycinnamate; cis-3-(3-Carboxyethenyl)-3,5-cyclohexadiene-1,2-diol; trans-2,3-Dihydroxycinnamate; 2-Hydroxy-6-ketononatrienedioate; 5-Carboxy-2-pentenoyl-CoA; (3S)-3-Hydroxyadipyl-CoA; Phenylglyoxylyl-CoA; 3-Oxo-5,6-dehydrosuberyl-CoA; 3-Oxo-5,6-dehydrosuberyl-CoA semialdehyde; 2-Oxepin-2(3H)-ylideneacetyl-CoA; 2-(1,2-Epoxy-1,2-dihydrophenyl)acetyl-CoA; Polyporic acid; Ascocorynin

Modules complete in this genome:
  Trans-cinnamate degradation, trans-cinnamate => acetyl-CoA (M00545)

Related pathways:
  Glycolysis / Gluconeogenesis; Citrate cycle (TCA cycle); Tyrosine metabolism; Benzoate degradation; Phenylalanine, tyrosine and tryptophan biosynthesis; Styrene degradation
